Fatty acid metabolism - Hymenobacter qilianensis
KEGG pathway hqi01212
Organism: Hymenobacter qilianensis (Prokaryotes > Bacteria > Bacteroidota > Hymenobacter)
The steps and any description are KEGG's general ones. This genome's genes are matched to them by orthology.
Class: Pathway map

Fatty acid biosynthesis, elongation (module M00083, complete in this genome):
Step 1: Acetyl-[acyl-carrier protein] + Malonyl-[acyl-carrier protein] => Acetoacetyl-[acp]. Acetyl-[acyl-carrier protein] + Malonyl-[acyl-carrier protein] <=> Acetoacetyl-[acp] + CO2 + Acyl-carrier protein (R04355, EC 2.3.1.179). Catalysed by 3-oxoacyl-[acyl-carrier-protein] synthase II: H9L05_00430, fabF (H9L05_02685).
Step 2: Acetoacetyl-[acp] => (3R)-3-Hydroxybutanoyl-[acyl-carrier protein]. (3R)-3-Hydroxybutanoyl-[acyl-carrier protein] + NADP+ <=> Acetoacetyl-[acp] + NADPH + H+ (R04533, EC 1.1.1.100). Catalysed by 3-oxoacyl-[acyl-carrier protein] reductase: fabG (H9L05_01510), H9L05_18995.
Step 3: (3R)-3-Hydroxybutanoyl-[acyl-carrier protein] => But-2-enoyl-[acyl-carrier protein]. (3R)-3-Hydroxybutanoyl-[acyl-carrier protein] <=> But-2-enoyl-[acyl-carrier protein] + H2O (R04428, EC 4.2.1.59). Catalysed by UDP-3-O-[3-hydroxymyristoyl] N-acetylglucosamine deacetylase / 3-hydroxyacyl-[acyl-carrier-protein] dehydratase: H9L05_18725.
Step 4: But-2-enoyl-[acyl-carrier protein] => Butyryl-[acp]. Butyryl-[acp] + NAD+ <=> But-2-enoyl-[acyl-carrier protein] + NADH + H+ (R04429, EC 1.3.1.9). Catalysed by enoyl-[acyl-carrier protein] reductase I: H9L05_02150. Alternatively: Butyryl-[acp] + NADP+ <=> But-2-enoyl-[acyl-carrier protein] + NADPH + H+ (R04430, EC 1.3.1.10). Catalysed by enoyl-[acyl-carrier protein] reductase I: H9L05_02150.
Step 5: Butyryl-[acp] + Malonyl-[acyl-carrier protein] => 3-Oxohexanoyl-[acp]. Butyryl-[acp] + Malonyl-[acyl-carrier protein] <=> 3-Oxohexanoyl-[acp] + CO2 + Acyl-carrier protein (R04952, EC 2.3.1.179). Catalysed by 3-oxoacyl-[acyl-carrier-protein] synthase II: H9L05_00430, fabF.
Step 6: 3-Oxohexanoyl-[acp] => (3R)-3-Hydroxyhexanoyl-[acyl-carrier protein]. (3R)-3-Hydroxyhexanoyl-[acyl-carrier protein] + NADP+ <=> 3-Oxohexanoyl-[acp] + NADPH + H+ (R04953, EC 1.1.1.100). Catalysed by 3-oxoacyl-[acyl-carrier protein] reductase: fabG, H9L05_18995.
Step 7: (3R)-3-Hydroxyhexanoyl-[acyl-carrier protein] => trans-Hex-2-enoyl-[acp]. (3R)-3-Hydroxyhexanoyl-[acyl-carrier protein] <=> trans-Hex-2-enoyl-[acp] + H2O (R04954, EC 4.2.1.59). Catalysed by UDP-3-O-[3-hydroxymyristoyl] N-acetylglucosamine deacetylase / 3-hydroxyacyl-[acyl-carrier-protein] dehydratase: H9L05_18725.
Step 8: trans-Hex-2-enoyl-[acp] => Hexanoyl-[acp]. Hexanoyl-[acp] + NAD+ <=> trans-Hex-2-enoyl-[acp] + NADH + H+ (R04955, EC 1.3.1.9). Catalysed by enoyl-[acyl-carrier protein] reductase I: H9L05_02150. Alternatively: Hexanoyl-[acp] + NADP+ <=> trans-Hex-2-enoyl-[acp] + NADPH + H+ (R04956, EC 1.3.1.10). Catalysed by enoyl-[acyl-carrier protein] reductase I: H9L05_02150.
Step 9: Hexanoyl-[acp] + Malonyl-[acyl-carrier protein] => 3-Oxooctanoyl-[acp]. Hexanoyl-[acp] + Malonyl-[acyl-carrier protein] <=> 3-Oxooctanoyl-[acp] + CO2 + Acyl-carrier protein (R04957, EC 2.3.1.179). Catalysed by 3-oxoacyl-[acyl-carrier-protein] synthase II: H9L05_00430, fabF.
Step 10: 3-Oxooctanoyl-[acp] => (3R)-3-Hydroxyoctanoyl-[acyl-carrier protein]. (3R)-3-Hydroxyoctanoyl-[acyl-carrier protein] + NADP+ <=> 3-Oxooctanoyl-[acp] + NADPH + H+ (R04536, EC 1.1.1.100). Catalysed by 3-oxoacyl-[acyl-carrier protein] reductase: fabG, H9L05_18995.
Step 11: (3R)-3-Hydroxyoctanoyl-[acyl-carrier protein] => trans-Oct-2-enoyl-[acp]. (3R)-3-Hydroxyoctanoyl-[acyl-carrier protein] <=> trans-Oct-2-enoyl-[acp] + H2O (R04537, EC 4.2.1.59). Catalysed by UDP-3-O-[3-hydroxymyristoyl] N-acetylglucosamine deacetylase / 3-hydroxyacyl-[acyl-carrier-protein] dehydratase: H9L05_18725.
Step 12: trans-Oct-2-enoyl-[acp] => Octanoyl-[acp]. Octanoyl-[acp] + NAD+ <=> trans-Oct-2-enoyl-[acp] + NADH + H+ (R04958, EC 1.3.1.9). Catalysed by enoyl-[acyl-carrier protein] reductase I: H9L05_02150. Alternatively: Octanoyl-[acp] + NADP+ <=> trans-Oct-2-enoyl-[acp] + NADPH + H+ (R04959, EC 1.3.1.10). Catalysed by enoyl-[acyl-carrier protein] reductase I: H9L05_02150.
Step 13: Octanoyl-[acp] + Malonyl-[acyl-carrier protein] => 3-Oxodecanoyl-[acp]. Octanoyl-[acp] + Malonyl-[acyl-carrier protein] <=> 3-Oxodecanoyl-[acp] + CO2 + Acyl-carrier protein (R04960, EC 2.3.1.179). Catalysed by 3-oxoacyl-[acyl-carrier-protein] synthase II: H9L05_00430, fabF.
Step 14: 3-Oxodecanoyl-[acp] => (3R)-3-Hydroxydecanoyl-[acyl-carrier protein]. (3R)-3-Hydroxydecanoyl-[acyl-carrier protein] + NADP+ <=> 3-Oxodecanoyl-[acp] + NADPH (R04534, EC 1.1.1.100). Catalysed by 3-oxoacyl-[acyl-carrier protein] reductase: fabG, H9L05_18995.
Step 15: (3R)-3-Hydroxydecanoyl-[acyl-carrier protein] => trans-Dec-2-enoyl-[acp]. (3R)-3-Hydroxydecanoyl-[acyl-carrier protein] <=> trans-Dec-2-enoyl-[acp] + H2O (R04535, EC 4.2.1.59). Catalysed by UDP-3-O-[3-hydroxymyristoyl] N-acetylglucosamine deacetylase / 3-hydroxyacyl-[acyl-carrier-protein] dehydratase: H9L05_18725.
Step 16: trans-Dec-2-enoyl-[acp] => Decanoyl-[acp]. Decanoyl-[acp] + NAD+ <=> trans-Dec-2-enoyl-[acp] + NADH + H+ (R04961, EC 1.3.1.9). Catalysed by enoyl-[acyl-carrier protein] reductase I: H9L05_02150. Alternatively: Decanoyl-[acp] + NADP+ <=> trans-Dec-2-enoyl-[acp] + NADPH + H+ (R04962, EC 1.3.1.10). Catalysed by enoyl-[acyl-carrier protein] reductase I: H9L05_02150.
Step 17: Decanoyl-[acp] + Malonyl-[acyl-carrier protein] => 3-Oxododecanoyl-[acp]. Decanoyl-[acp] + Malonyl-[acyl-carrier protein] <=> 3-Oxododecanoyl-[acp] + CO2 + Acyl-carrier protein (R04963, EC 2.3.1.179). Catalysed by 3-oxoacyl-[acyl-carrier-protein] synthase II: H9L05_00430, fabF.
Step 18: 3-Oxododecanoyl-[acp] => (3R)-3-Hydroxydodecanoyl-[acyl-carrier protein]. (3R)-3-Hydroxydodecanoyl-[acyl-carrier protein] + NADP+ <=> 3-Oxododecanoyl-[acp] + NADPH + H+ (R04964, EC 1.1.1.100). Catalysed by 3-oxoacyl-[acyl-carrier protein] reductase: fabG, H9L05_18995.
Step 19: (3R)-3-Hydroxydodecanoyl-[acyl-carrier protein] => trans-Dodec-2-enoyl-[acp]. (3R)-3-Hydroxydodecanoyl-[acyl-carrier protein] <=> trans-Dodec-2-enoyl-[acp] + H2O (R04965, EC 4.2.1.59). Catalysed by UDP-3-O-[3-hydroxymyristoyl] N-acetylglucosamine deacetylase / 3-hydroxyacyl-[acyl-carrier-protein] dehydratase: H9L05_18725.
Step 20: trans-Dodec-2-enoyl-[acp] => Dodecanoyl-[acyl-carrier protein]. Dodecanoyl-[acyl-carrier protein] + NAD+ <=> trans-Dodec-2-enoyl-[acp] + NADH + H+ (R04724, EC 1.3.1.9). Catalysed by enoyl-[acyl-carrier protein] reductase I: H9L05_02150. Alternatively: Dodecanoyl-[acyl-carrier protein] + NADP+ <=> trans-Dodec-2-enoyl-[acp] + NADPH + H+ (R04725, EC 1.3.1.10). Catalysed by enoyl-[acyl-carrier protein] reductase I: H9L05_02150.
Step 21: Dodecanoyl-[acyl-carrier protein] + Malonyl-[acyl-carrier protein] => 3-Oxotetradecanoyl-[acp]. Dodecanoyl-[acyl-carrier protein] + Malonyl-[acyl-carrier protein] <=> 3-Oxotetradecanoyl-[acp] + CO2 + Acyl-carrier protein (R04726, EC 2.3.1.179). Catalysed by 3-oxoacyl-[acyl-carrier-protein] synthase II: H9L05_00430, fabF.
Step 22: 3-Oxotetradecanoyl-[acp] => (3R)-3-Hydroxytetradecanoyl-[acyl-carrier protein]. (3R)-3-Hydroxytetradecanoyl-[acyl-carrier protein] + NADP+ <=> 3-Oxotetradecanoyl-[acp] + NADPH + H+ (R04566, EC 1.1.1.100). Catalysed by 3-oxoacyl-[acyl-carrier protein] reductase: fabG, H9L05_18995.
Step 23: (3R)-3-Hydroxytetradecanoyl-[acyl-carrier protein] => trans-Tetradec-2-enoyl-[acp]. (3R)-3-Hydroxytetradecanoyl-[acyl-carrier protein] <=> trans-Tetradec-2-enoyl-[acp] + H2O (R04568, EC 4.2.1.59). Catalysed by UDP-3-O-[3-hydroxymyristoyl] N-acetylglucosamine deacetylase / 3-hydroxyacyl-[acyl-carrier-protein] dehydratase: H9L05_18725.
Step 24: trans-Tetradec-2-enoyl-[acp] => Tetradecanoyl-[acp]. Tetradecanoyl-[acp] + NAD+ <=> trans-Tetradec-2-enoyl-[acp] + NADH + H+ (R04966, EC 1.3.1.9). Catalysed by enoyl-[acyl-carrier protein] reductase I: H9L05_02150. Alternatively: Tetradecanoyl-[acp] + NADP+ <=> trans-Tetradec-2-enoyl-[acp] + NADPH + H+ (R04967, EC 1.3.1.10). Catalysed by enoyl-[acyl-carrier protein] reductase I: H9L05_02150.
Step 25: Tetradecanoyl-[acp] + Malonyl-[acyl-carrier protein] => 3-Oxohexadecanoyl-[acp]. Tetradecanoyl-[acp] + Malonyl-[acyl-carrier protein] <=> 3-Oxohexadecanoyl-[acp] + CO2 + Acyl-carrier protein (R04968, EC 2.3.1.179). Catalysed by 3-oxoacyl-[acyl-carrier-protein] synthase II: H9L05_00430, fabF.
Step 26: 3-Oxohexadecanoyl-[acp] => (3R)-3-Hydroxypalmitoyl-[acyl-carrier protein]. (3R)-3-Hydroxypalmitoyl-[acyl-carrier protein] + NADP+ <=> 3-Oxohexadecanoyl-[acp] + NADPH + H+ (R04543, EC 1.1.1.100). Catalysed by 3-oxoacyl-[acyl-carrier protein] reductase: fabG, H9L05_18995.
Step 27: (3R)-3-Hydroxypalmitoyl-[acyl-carrier protein] => trans-Hexadec-2-enoyl-[acp]. (3R)-3-Hydroxypalmitoyl-[acyl-carrier protein] <=> trans-Hexadec-2-enoyl-[acp] + H2O (R04544, EC 4.2.1.59). Catalysed by UDP-3-O-[3-hydroxymyristoyl] N-acetylglucosamine deacetylase / 3-hydroxyacyl-[acyl-carrier-protein] dehydratase: H9L05_18725.
Step 28: trans-Hexadec-2-enoyl-[acp] => Hexadecanoyl-[acp]. Hexadecanoyl-[acp] + NAD+ <=> trans-Hexadec-2-enoyl-[acp] + NADH + H+ (R04969, EC 1.3.1.9). Catalysed by enoyl-[acyl-carrier protein] reductase I: H9L05_02150. Alternatively: Hexadecanoyl-[acp] + NADP+ <=> trans-Hexadec-2-enoyl-[acp] + NADPH + H+ (R04970, EC 1.3.1.10). Catalysed by enoyl-[acyl-carrier protein] reductase I: H9L05_02150.

Fatty acid biosynthesis, initiation (module M00082, complete in this genome):
Step 1: Acetyl-CoA => Malonyl-CoA. ATP + Acetyl-CoA + HCO3- <=> ADP + Orthophosphate + Malonyl-CoA (R00742, EC 6.4.1.2). Catalysed by acetyl-CoA carboxylase, biotin carboxylase subunit: accC (H9L05_17680), accC (H9L05_19390); acetyl-CoA carboxylase carboxyl transferase subunit alpha: H9L05_15800; acetyl-CoA carboxylase carboxyl transferase subunit beta: H9L05_11285; acetyl-CoA carboxylase biotin carboxyl carrier protein: accB (H9L05_19385).
Step 2: Malonyl-CoA => Malonyl-[acyl-carrier protein]. Malonyl-CoA + Acyl-carrier protein <=> CoA + Malonyl-[acyl-carrier protein] (R01626, EC 2.3.1.39). Catalysed by [acyl-carrier-protein] S-malonyltransferase: fabD (H9L05_01135).
Step 3: From the substrate of step 1: Acetyl-CoA => Acetyl-[acyl-carrier protein]. Reaction R01624. No gene is listed for this step.
Step 4: Acetyl-[acyl-carrier protein] + Malonyl-[acyl-carrier protein] => Acetoacetyl-[acp]. Reaction R04355 (H9L05_00430, fabF), as in step 1 of module M00083.
* Alternative to steps 3-4: Acetyl-CoA + Malonyl-[acyl-carrier protein] => Acetoacetyl-[acp]. Acetyl-CoA + Malonyl-[acyl-carrier protein] <=> Acetoacetyl-[acp] + CoA + CO2 (R10707, EC 2.3.1.180). Catalysed by 3-oxoacyl-[acyl-carrier-protein] synthase III: H9L05_05690, H9L05_18100, H9L05_19375.

Further reactions:
* trans-Hexadec-2-enoyl-CoA <=> (S)-3-Hydroxyhexadecanoyl-CoA. (S)-3-Hydroxyhexadecanoyl-CoA <=> trans-Hexadec-2-enoyl-CoA + H2O (R04738, EC 4.2.1.17). Catalysed by enoyl-CoA hydratase: H9L05_18970.
* 3-Oxopalmitoyl-CoA <=> Tetradecanoyl-CoA + Acetyl-CoA. Tetradecanoyl-CoA + Acetyl-CoA <=> CoA + 3-Oxopalmitoyl-CoA (R03991, EC 2.3.1.16). Catalysed by acetyl-CoA acyltransferase: H9L05_04840.
* trans-Tetradec-2-enoyl-CoA <=> (S)-3-Hydroxytetradecanoyl-CoA. (S)-3-Hydroxytetradecanoyl-CoA <=> trans-Tetradec-2-enoyl-CoA + H2O (R04740, EC 4.2.1.17). Catalysed by enoyl-CoA hydratase: H9L05_18970.
* 3-Oxotetradecanoyl-CoA <=> Lauroyl-CoA + Acetyl-CoA. Lauroyl-CoA + Acetyl-CoA <=> CoA + 3-Oxotetradecanoyl-CoA (R03858, EC 2.3.1.16). Catalysed by acetyl-CoA acyltransferase: H9L05_04840.
* 2-trans-Dodecenoyl-CoA <=> (S)-3-Hydroxydodecanoyl-CoA. (S)-3-Hydroxydodecanoyl-CoA <=> 2-trans-Dodecenoyl-CoA + H2O (R04170, EC 4.2.1.17). Catalysed by enoyl-CoA hydratase: H9L05_18970.
* 3-Oxododecanoyl-CoA <=> Decanoyl-CoA + Acetyl-CoA. Decanoyl-CoA + Acetyl-CoA <=> CoA + 3-Oxododecanoyl-CoA (R04742, EC 2.3.1.16). Catalysed by acetyl-CoA acyltransferase: H9L05_04840.
* trans-Dec-2-enoyl-CoA <=> (S)-Hydroxydecanoyl-CoA. (S)-Hydroxydecanoyl-CoA <=> trans-Dec-2-enoyl-CoA + H2O (R04744, EC 4.2.1.17). Catalysed by enoyl-CoA hydratase: H9L05_18970.
* 3-Oxodecanoyl-CoA <=> Octanoyl-CoA + Acetyl-CoA. Octanoyl-CoA + Acetyl-CoA <=> CoA + 3-Oxodecanoyl-CoA (R03778, EC 2.3.1.16). Catalysed by acetyl-CoA acyltransferase: H9L05_04840.
* trans-Oct-2-enoyl-CoA <=> (S)-3-Hydroxyoctanoyl-CoA. (S)-3-Hydroxyoctanoyl-CoA <=> trans-Oct-2-enoyl-CoA + H2O (R04746, EC 4.2.1.17). Catalysed by enoyl-CoA hydratase: H9L05_18970.
* 3-Oxooctanoyl-CoA <=> Hexanoyl-CoA + Acetyl-CoA. Hexanoyl-CoA + Acetyl-CoA <=> CoA + 3-Oxooctanoyl-CoA (R04747, EC 2.3.1.16). Catalysed by acetyl-CoA acyltransferase: H9L05_04840.
* Hexanoyl-CoA => trans-Hex-2-enoyl-CoA. Hexanoyl-CoA + FAD <=> trans-Hex-2-enoyl-CoA + FADH2 (R04751, EC 1.3.8.1). Catalysed by butyryl-CoA dehydrogenase: H9L05_09905.
* trans-Hex-2-enoyl-CoA <=> (S)-Hydroxyhexanoyl-CoA. (S)-Hydroxyhexanoyl-CoA <=> trans-Hex-2-enoyl-CoA + H2O (R04749, EC 4.2.1.17). Catalysed by enoyl-CoA hydratase: H9L05_18970.
* 3-Oxohexanoyl-CoA <=> Butanoyl-CoA + Acetyl-CoA. Acetyl-CoA + Butanoyl-CoA <=> CoA + 3-Oxohexanoyl-CoA (R01177, EC 2.3.1.16, 2.3.1.9). Catalysed by acetyl-CoA C-acetyltransferase: H9L05_19655; acetyl-CoA acyltransferase: H9L05_04840.
* Butanoyl-CoA <=> Crotonoyl-CoA. Butanoyl-CoA + FAD <=> FADH2 + Crotonoyl-CoA (R01175, EC 1.3.8.1). Catalysed by butyryl-CoA dehydrogenase: H9L05_09905.
* Crotonoyl-CoA <=> (S)-3-Hydroxybutanoyl-CoA. (S)-3-Hydroxybutanoyl-CoA <=> Crotonoyl-CoA + H2O (R03026, EC 4.2.1.17). Catalysed by enoyl-CoA hydratase: H9L05_18970.
* Acetoacetyl-CoA <=> Acetyl-CoA. 2 Acetyl-CoA <=> CoA + Acetoacetyl-CoA (R00238, EC 2.3.1.16, 2.3.1.9). Catalysed by acetyl-CoA C-acetyltransferase: H9L05_19655; acetyl-CoA acyltransferase: H9L05_04840.
* Hexadecanoic acid => Palmitoyl-CoA. ATP + Hexadecanoic acid + CoA <=> AMP + Palmitoyl-CoA + Diphosphate (R01280, EC 6.2.1.3). Catalysed by long-chain-fatty-acid---CoA ligase: H9L05_04860, H9L05_04865.
* Hexadecanoyl-[acp] => 3-Oxostearoyl-[acp]. Hexadecanoyl-[acp] + Malonyl-[acyl-carrier protein] <=> 3-Oxostearoyl-[acp] + Acyl-carrier protein + CO2 (R07762, EC 2.3.1.179). Catalysed by 3-oxoacyl-[acyl-carrier-protein] synthase II: H9L05_00430, fabF.
* 3-Oxostearoyl-[acp] => (3R)-3-Hydroxyoctadecanoyl-[acyl-carrier protein]. 3-Oxostearoyl-[acp] + NADPH + H+ <=> (3R)-3-Hydroxyoctadecanoyl-[acyl-carrier protein] + NADP+ (R07763, EC 1.1.1.100). Catalysed by 3-oxoacyl-[acyl-carrier protein] reductase: fabG, H9L05_18995.
* (2E)-Octadecenoyl-[acp] => Octadecanoyl-[acyl-carrier protein]. (2E)-Octadecenoyl-[acp] + NADH + H+ <=> Octadecanoyl-[acyl-carrier protein] + NAD+ (R07765, EC 1.3.1.9). Catalysed by enoyl-[acyl-carrier protein] reductase I: H9L05_02150.
* Links Octadecanoyl-[acyl-carrier protein] and Oleoyl-[acyl-carrier protein]. Octadecanoyl-[acyl-carrier protein] + 2 Reduced ferredoxin + Oxygen + 2 H+ <=> Oleoyl-[acyl-carrier protein] + 2 Oxidized ferredoxin + 2 H2O (R03370, EC 1.14.19.2). Catalysed by acyl-[acyl-carrier protein] desaturase: H9L05_19065.
* Links Stearoyl-CoA and Oleoyl-CoA. Stearoyl-CoA + 2 Ferrocytochrome b5 + Oxygen + 2 H+ <=> Oleoyl-CoA + 2 Ferricytochrome b5 + 2 H2O (R02222, EC 1.14.19.1). Catalysed by stearoyl-CoA desaturase (Delta-9 desaturase): H9L05_11595.

Modules complete in this genome:
* beta-Oxidation, acyl-CoA synthesis (M00086)
* Fatty acid biosynthesis, initiation (M00082)
* Fatty acid biosynthesis, elongation (M00083)
